L-cysteine biosynthesis I in an organism or community that the file does not name
Subsystem of GCA_000024265.1 (dienerlab/2026_strain_course), a genome-scale metabolic model of an organism or community that the file does not name. It holds 5 reactions and 2 genes.

reaction | equation | compartment | EC | gene rule | PMID
O3-acetyl-L-serine:hydrogen-sulfide 2-amino-2-carboxyethyltransferase | H2S + O-Acetyl-L-serine -> Acetate + L-Cysteine | cytosol | 2.5.1.47 | CP001726_1_2282 | -
O3-Acetyl-L-serine acetate-lyase (adding hydrogen sulfide) | O-Acetyl-L-serine + H2S2O3 <-> H+ + Acetate + S-sulfocysteine | cytosol | 2.5.1.47 | CP001726_1_2282 | -
cysteine synthase (Selenide) | O-Acetyl-L-serine + Selenide <-> H+ + Acetate + L-Selenocysteine | cytosol | 2.5.1.47 | CP001726_1_2282 | -
O3-Acetyl-L-serine acetate-lyase (adding hydrogen sulfide) | O-Acetyl-L-serine + Selenide -> H+ + Acetate + Selenocysteine | cytosol | 2.5.1.47 | CP001726_1_2282 | -
O3-acetyl-L-serine:thiosulfate 2-amino-2-carboxyethyltransferase (reducing, L-cysteine-forming) | O-Acetyl-L-serine + H2S2O3 + trdrd -> H+ + Acetate + L-Cysteine + Sulfite + trdox | cytosol | 2.5.1.47 | CP001726_1_2282 or CP001726_1_298 | -